One subsystem of 119856.8 (emmamglass/Bacterial_Pathogens_GENRE_Database), a genome-scale metabolic model of Francisella tularensis subsp. tularensis: 16 reactions and 23 genes.
The model file names no subsystems; reactions are grouped by the subsystem or pathway that their identifiers have in BiGG, VMH, KEGG or MetaCyc, so a group may be only a fragment of its pathway.
Identifiers like roc:HF520_08005 are KEGG genes, often of other species, which seem to stand in for this genome's matching genes.

1. [1,4-(N-Acetyl-beta-D-glucosaminyl)]n glycanohydrolase, EC 3.2.1.14
   H2O ⇌ N-Acetyl-D-glucosaminide  (cytosol)
   Genes: roc:HF520_08005 or fty:CH70_1429 or jde:Jden_1381 or frc:KX01_1037 or ftd:AS84_743 or bgo:BM43_4735 or frc:KX01_865 or fpz:LA55_641

2. [1,4-(N-Acetyl-beta-D-glucosaminyl)]n glycanohydrolase, EC 3.2.1.14
   H2O → N-Acetyl-beta-D-glucosamine  (cytosol)
   Genes: roc:HF520_08005 or fty:CH70_1429 or jde:Jden_1381 or frc:KX01_1037 or ftd:AS84_743 or bgo:BM43_4735 or frc:KX01_865 or fpz:LA55_641

3. chitobiose N-acetylglucosaminohydrolase, EC 3.2.1.52
   Chitobiose + H2O ⇌ 2 N-Acetyl-beta-D-glucosamine  (cytosol)
   Genes: ark:D6B99_12610 or ftd:AS84_1734 or fcf:FNFX1_1510

4. CDP-4-dehydro-3,6-dideoxy-D-glucose:NAD+ 3-oxydoreductase, EC 1.17.1.1
   CDP-4-dehydro-3,6-dideoxy-D-glucose + H2O + NAD ⇌ CDP-4-dehydro-6-deoxy-D-glucose + NADH + H+  (cytosol)
   Genes: atx:GCD22_00340

5. CDP-4-dehydro-3,6-dideoxy-D-glucose:NADP+ 3-oxydoreductase, EC 1.17.1.1
   H2O + NADP + CDP-4-dehydro-3,6-dideoxy-D-glucose ⇌ NADPH + H+ + CDP-4-dehydro-6-deoxy-D-glucose  (cytosol)
   Genes: atx:GCD22_00340

6. UDP-N-acetylmuramate:NADP+ oxidoreductase, EC 1.1.1.158, 1.3.1.98
   NADP + UDP-MurNAc ⇌ UDP-N-acetylglucosamine enolpyruvate + NADPH + H+  (cytosol)
   Genes: ftw:FTW_0742

7. UDP-N-acetylmuramate:NADP+ oxidoreductase, EC 1.1.1.158, 1.3.1.98
   UDP-MurNAc + NAD ⇌ NADH + H+ + UDP-N-acetylglucosamine enolpyruvate  (cytosol)
   Genes: ftw:FTW_0742

8. Udp-4-Deoxy-4-Formamido-L-Arabinose:Undecaprenyl-Phosphate 4-Deoxy-4-Formamido-L-Arabinosyltransferase, EC 2.4.2.-, 2.7.8.30
   UDP-L-Ara4FN + H+ + Undecaprenylphosphate ⇌ Undecaprenyl phosphate alpha-L-Ara4FN + UDP  (cytosol)
   Genes: slac:SKTS_20600 or dbr:Deba_2097

9. N-Acetylmuramate 6-Phosphate Hydro-Lyase (N-Acetyl-D-Glucosamine 6-Phosphate Forming), EC 4.2.1.126
   2-acetamido-3-O-[(1R)-1-carboxylatoethyl]-2-deoxy-6-O-phosphonato-beta-D-glucopyranose + H2O ⇌ D-Lactate + N-Acetyl-D-glucosamine 6-phosphate  (cytosol)
   Genes: ftd:AS84_998

10. N-Acetyl-D-glucosamine-6-phosphate amidohydrolase, EC 3.5.1.25
   N-Acetyl-D-glucosamine 6-phosphate + H2O ⇌ Acetate + D-Glucosamine phosphate  (cytosol)
   Genes: ftd:AS84_1364

11. Phosphoglucosamine Mutase, EC 5.4.2.10
   D-Glucosamine phosphate ⇌ D-Glucosamine1-phosphate  (cytosol)
   Genes: ftd:AS84_858

12. Glucosamine-1-Phosphate N-Acetyltransferase, EC 2.3.1.157
   Acetyl-CoA + D-Glucosamine1-phosphate → CoA + H+ + N-Acetyl-D-glucosamine1-phosphate  (cytosol)
   Genes: ftn:FTN_0484

13. Udp-N-Acetylglucosamine Diphosphorylase, EC 2.7.7.23
   N-Acetyl-D-glucosamine1-phosphate + UTP ⇌ PPi + UDP-N-acetylglucosamine  (cytosol)
   Genes: ftn:FTN_0484

14. UDP-N-acetyl-D-glucosamine 2-epimerase, EC 5.1.3.14
   UDP-N-acetylglucosamine ⇌ UDP-N-acetyl-D-mannosamine  (cytosol)
   Genes: vvl:VV93_v1c03320

15. Udp-N-Acetylglucosamine Hydro-Lyase (Inverting; Udp-2-Acetamido-2,6-Dideoxy-Beta-L-Arabino-Hexos-4-Ulose-Forming), EC 4.2.1.115
   UDP-N-acetylglucosamine → UDP-2-acetamido-2,6-dideoxy-beta-L-arabino-4-hexulose + H2O  (cytosol)
   Genes: ftd:AS84_1078 or gah:GAH_01467

16. Phosphoenolpyruvate:Udp-N-Acetyl-D-Glucosamine 1-Carboxyvinyl-Transferase, EC 2.5.1.7
   UDP-N-acetylglucosamine + Phosphoenolpyruvate → UDP-N-acetylglucosamine enolpyruvate + Phosphate  (cytosol)
   Genes: ftd:AS84_250

Subsystem: Amino sugar and nucleotide sugar metabolism